One subsystem of AGORA 1.03 Gemella sanguinis M325, a genome-scale metabolic model of Gemella sanguinis M325: 23 reactions and 16 genes.

1. Carbamoyl-Phosphate Synthase (Glutamine-Hydrolysing), EC 6.3.5.5
   2 ATP + L-glutamine + H2O + Bicarbonate => 2 ADP + Carbamoyl phosphate + L-glutamate(1-) + 2 H+ + phosphate  (cytosol)
   Genes: 562983.3.peg.1096 or 562983.3.peg.1097

2. aspartate carbamoyltransferase, EC 2.1.3.2
   L-aspartate(1-) + Carbamoyl phosphate => N-Carbamoyl-L-aspartate + H+ + phosphate  (cytosol)
   Genes: 562983.3.peg.1099

3. Dihydroorotase, EC 3.5.2.3
   (S)-dihydroorotate + H2O <=> N-Carbamoyl-L-aspartate + H+  (cytosol)
   Genes: 562983.3.peg.1098

4. CTP Synthase (Glutamine), EC 6.3.4.2
   ATP + L-glutamine + H2O + UTP => ADP + CTP + L-glutamate(1-) + 2 H+ + phosphate  (cytosol)
   Genes: 562983.3.peg.1414

5. dihydoorotic acid dehydrogenase (quinone8)
   (S)-dihydroorotate + Ubiquinone-8 => Orotate + Ubiquinol-8  (cytosol)
   Genes: 562983.3.peg.1041 or 562983.3.peg.1093 or 562983.3.peg.1094

6. Orotidine-5-phosphate pyrophosphate phosphoribosyltransferase
   Orotate + 5-Phospho-alpha-D-ribose 1-diphosphate => Orotidine 5-phosphate + Diphosphate  (cytosol)
   Genes: 562983.3.peg.1091

7. Orotidine-5-Phosphate Decarboxylase, EC 4.1.1.23
   H+ + Orotidine 5-phosphate => CO2 + UMP  (cytosol)
   Genes: 562983.3.peg.1092

8. dihydroorotic acid (menaquinone-8)
   (S)-dihydroorotate + Menaquinone 8 => Menaquinol 8 + Orotate  (cytosol)
   Genes: 562983.3.peg.1041 or 562983.3.peg.1093 or 562983.3.peg.1094

9. Uridine Kinase (ATP:Uridine), EC 2.7.1.213, 2.7.1.48
   ATP + Uridine => ADP + H+ + UMP  (cytosol)
   Genes: g.2335.peg.531

10. cytidine kinase (dCTP:Cytidine)
   Cytidine + dCTP => CMP + dCDP + H+  (cytosol)
   Genes: g.2335.peg.531

11. cytidine kinase (dUTP:Cytidine)
   Cytidine + dUTP => CMP + dUDP + H+  (cytosol)
   Genes: g.2335.peg.531

12. cytidine kinase (dATP:Cytidine)
   Cytidine + dATP => CMP + dADP + H+  (cytosol)
   Genes: g.2335.peg.531

13. cytidine kinase (dGTP:Cytidine)
   Cytidine + dGTP => CMP + dGDP + H+  (cytosol)
   Genes: g.2335.peg.531

14. cytidine kinase (dTTP:Cytidine)
   Cytidine + dTTP => CMP + dTDP + H+  (cytosol)
   Genes: g.2335.peg.531

15. uridine kinase (GTP:Uridine), EC 2.7.1.48
   GTP + Uridine => GDP + H+ + UMP  (cytosol)
   Genes: g.2335.peg.531

16. Urik3, EC 2.7.1.48
   ITP(3-) + Uridine => H+ + IDP(3-) + UMP  (cytosol)
   Genes: g.2335.peg.531

17. uridine kinase (UTP:Uridine)
   Uridine + UTP => H+ + UDP + UMP  (cytosol)
   Genes: g.2335.peg.531

18. uridine kinase (dCTP:Uridine)
   dCTP + Uridine => dCDP + H+ + UMP  (cytosol)
   Genes: g.2335.peg.531

19. uridine kinase (dUTP:Uridine)
   dUTP + Uridine => dUDP + H+ + UMP  (cytosol)
   Genes: g.2335.peg.531

20. uridine kinase (dATP:Uridine)
   dATP + Uridine => dADP + H+ + UMP  (cytosol)
   Genes: g.2335.peg.531

21. uridine kinase (dGTP:Uridine)
   dGTP + Uridine => dGDP + H+ + UMP  (cytosol)
   Genes: g.2335.peg.531

22. uridine kinase (dTTP:Uridine)
   dTTP + Uridine => dTDP + H+ + UMP  (cytosol)
   Genes: g.2335.peg.531

23. yUMP synthetase
   alpha-D-Ribose 5-phosphate + uracil <=> H2O + Pseudouridine 5-phosphate  (cytosol)
   Genes: ((g.2335.peg.1182) and (g.2335.peg.1296)) or ((g.2335.peg.1424 or g.2335.peg.1098) and (g.2335.peg.1244))

Subsystem: Pyrimidine synthesis